AGORA2 Staphylococcus aureus M1275, a genome-scale metabolic model of Staphylococcus aureus M1275: subsystems with one or two reactions

1. Salicylate hydroxylase (EC 1.14.13.1)
   1-Hydroxy-2-naphthoate + 2 proton + Nicotinamide adenine dinucleotide - reduced + O2 => 1,2-Naphthalenediol + Carbon dioxide + Water + Nicotinamide adenine dinucleotide  (cytosol)
   Genes: WWI_RS15370
2. salicylate,NADH:oxygen oxidoreductase (1-hydroxylating, decarboxylating), EC 1.14.13.1
   proton + Nicotinamide adenine dinucleotide - reduced + O2 + Salicylic acid, o-Hydroxybenzoic acid => Catechol + Carbon dioxide + Water + Nicotinamide adenine dinucleotide  (cytosol)
   Genes: WWI_RS15370
Subsystem: Polycyclic aromatic hydrocarbon degradation

1. 4-oxalocrotonate tautomerase, EC 5.3.2.6
   2-Hydroxymuconate <=> 4-Oxalocrotonate  (cytosol)
   Genes: WWI_RS10700
Subsystem: Benzoate degradation

1. 4-Nitrophenyl phosphate phosphohydrolase, EC 3.1.3.1, 3.1.3.2, 3.1.3.41
   4-nitrophenyl phosphate(2-) + Water => proton + hydrogenphosphate + 4-Hydroxynitrobenzene, p-Nitrophenol  (cytosol)
   Genes: WWI_RS16965
2. Acylamide aminohydrolase, EC 3.5.1.4
   Benzamide + Water => benzoate + Ammonium  (cytosol)
   Genes: WWI_RS14015
Subsystem: Aminobenzoate degradation

1. D-arabino-3-Hexulose 6-phosphate formaldehyde-lyase, EC 4.1.2.43
   formaldehyde + D-ribulose 5-phosphate(2-) <=> D-arabino-6-Phospho-hex-3-ulose  (cytosol)
   Genes: WWI_RS06915
2. 6-phospho-3-hexuloisomerase, EC 5.3.1.27
   D-arabino-6-Phospho-hex-3-ulose <=> D-Fructose 6-phosphate  (cytosol)
   Genes: WWI_RS06920
Subsystem: Methane metabolism

1. Cytochrome Cbb3 oxidase (Ubiquinol), EC 1.10.3.10
   4 proton [cytosol] + 0.5 O2 [cytosol] + Ubiquinol-8 [cytosol] => Water [cytosol] + 4 proton [extracellular space] + Ubiquinone-8 [cytosol]
   Genes: 1169272.3.1003_10.peg or 1169272.3.1004_9.peg or 1169272.3.1005_11.peg or 1169272.3.1006_12.peg
2. Inorganic Diphosphatase, EC 3.6.1.1
   Water + Diphosphate => proton + 2 hydrogenphosphate  (cytosol)
   Genes: WWI_RS13575
Subsystem: Oxidative phosphorylation

1. glutamyl-tRNA reductase, EC 1.2.1.70
   L-Glutamyl-tRNA(Glu) + proton + Nicotinamide adenine dinucleotide phosphate - reduced => L-Glutamate 1-semialdehyde + Nicotinamide adenine dinucleotide phosphate + tRNA (Glu)  (cytosol)
   Genes: WWI_RS12180
2. Glutamyl-tRNA synthetase, EC 6.1.1.17
   ATP + L-glutamate + tRNA (Glu) => AMP + L-Glutamyl-tRNA(Glu) + Diphosphate  (cytosol)
   Genes: WWI_RS06705
Subsystem: tRNA Charging

1. Carboxylic Acid Dissociation, EC 4.2.1.1
   Carbon dioxide + Water <=> proton + Bicarbonate  (cytosol)
Subsystem: Miscellaneous

1. Cystathionine Gamma-Lyase, EC 4.4.1.1
   Water + selenomethionine <=> 2-Oxobutanoate + Methaneselenol + Ammonium  (cytosol)
   Genes: 1169272.3.378.peg
Subsystem: Selenoamino acid metabolism

1. isochorismatase, EC 3.3.2.1
   Water + Isochorismate => 2,3-Dihydro-2,3-dihydroxybenzoate + Pyruvate  (cytosol)
   Genes: WWI_RS17055
Subsystem: Biosynthesis of siderophore group nonribosomal peptides

1. nitric oxide dioxygenase, EC 1.14.12.17
   Nicotinamide adenine dinucleotide - reduced + 2 Nitric oxide + 2 O2 => proton + Nicotinamide adenine dinucleotide + 2 Nitrate  (cytosol)
   Genes: 1169272.3.184_87.peg
2. nitric oxide dioxygenase, EC 1.14.12.17
   Nicotinamide adenine dinucleotide phosphate - reduced + 2 Nitric oxide + 2 O2 => proton + Nicotinamide adenine dinucleotide phosphate + 2 Nitrate  (cytosol)
   Genes: 1169272.3.184_87.peg
Subsystem: Nitrogen metabolism

1. RE1944, EC 2.3.1.65
   ATP + Lipoate <=> lipoyl-AMP(1-) + Diphosphate  (cytosol)
   Genes: WWI_RS09045 or WWI_RS05440
Subsystem: Lipoate metabolism

1. sulfite reductase (NADPH2), EC 1.8.1.2
   5 proton + 3 Nicotinamide adenine dinucleotide phosphate - reduced + Sulfite => 3 Water + Hydrogen sulfide + 3 Nicotinamide adenine dinucleotide phosphate  (cytosol)
   Genes: 1169272.3.2545_15.peg
2. Thioredoxin reductase (EC 1.8.1.9)
   proton + Nicotinamide adenine dinucleotide phosphate - reduced + Oxidized thioredoxin <=> Nicotinamide adenine dinucleotide phosphate + Reduced thioredoxin  (cytosol)
   Genes: WWI_RS07860 or WWI_RS11260 or WWI_RS15705
Subsystem: Sulfur metabolism

1. Peptide-methionine thioredoxin-disulfide S-oxidoreductase
   Water + Peptide-L-methionine + Oxidized thioredoxin <=> Peptide-L-methionine (R)-S-oxide + Reduced thioredoxin  (cytosol)
   Genes: WWI_RS10995
Subsystem: Others